Methionine Metabolism in an organism or community that the file does not name
Subsystem of NP_bin_63_pep (JianfengLiu1/Biohydrogen_GEMs_iMeta), a genome-scale metabolic model of an organism or community that the file does not name. It holds 9 reactions and 4 genes.
The model file names no subsystems; reactions are grouped by the subsystem or pathway that their identifiers have in BiGG, VMH, KEGG or MetaCyc, so a group may be only a fragment of its pathway.

reaction | equation | compartment | EC | gene rule | PMID
AHCi: Adenosylhomocysteinase | S-Adenosyl-L-homocysteine + H2O ⇌ Adenosine + L-Homocysteine | cytosol | 3.3.1.1 | NP_bin_63_GM001654 | -
CYSTS: Cystathionine beta synthase | L-Homocysteine + L-Serine → L-Cystathionine + H2O | cytosol | 4.2.1.22 | - | -
CYSTGL: Cystathionine g lyase | L-Cystathionine + H2O → 2-Oxobutanoate + L-Cysteine + Ammonium | cytosol | 4.4.1.1 | - | -
CYTOM: Cytosine 5 methyltransferase | S-Adenosyl-L-methionine + Cytosine ⇌ 5-Methylcytosine + S-Adenosyl-L-homocysteine + H+ | cytosol | 2.1.1.37 | - | -
METAT: Methionine adenosyltransferase | ATP + H2O + L-Methionine → S-Adenosyl-L-methionine + Phosphate + Diphosphate | cytosol | 2.5.1.6 | NP_bin_63_GM001187 | -
METOX1s: Methionine oxidation (spontaneous) | Hydrogen peroxide + L-Methionine → H2O + L-Methionine Sulfoxide | cytosol | - | none (spontaneous) | -
METSOXR1: L-methionine-S-oxide reductase | L-Methionine Sulfoxide + Reduced thioredoxin → H2O + L-Methionine + Oxidized thioredoxin | cytosol | 1.8.4.13, 1.8.4.14 | NP_bin_63_GM000764 or NP_bin_63_GM001414 | -
METOX2s: Methionine oxidation 2 (spontaneous) | Hydrogen peroxide + L-Methionine → H2O + L-methionine-R-sulfoxide | cytosol | - | none (spontaneous) | -
METSOXR2: L-methionine-R-sulfoxide reductase | L-methionine-R-sulfoxide + Reduced thioredoxin → H2O + L-Methionine + Oxidized thioredoxin | cytosol | 1.8.4.14 | NP_bin_63_GM001414 | -

Genes: NP_bin_63_GM001654, NP_bin_63_GM001187, NP_bin_63_GM000764, NP_bin_63_GM001414